One subsystem of AGORA2 Escherichia coli 3003, a genome-scale metabolic model of Escherichia coli 3003, version 2.01: 21 reactions and 23 genes.

- Acetyl-CoA + Butanoyl-CoA <=> 3-Oxohexanoyl-CoA + Coenzyme A in the cytosol. acetyl-CoA C-acyltransferase (butanoyl-CoA) (r) (EC 2.3.1.16), encoded by (EC3003_RS11730 or EC3003_RS19715 or WP_000438747.1 or EC3003_RS12295 or WP_000531980.1) or (WP_000786542.1 or EC3003_RS12295 or EC3003_RS11730 or WP_000656011.1 or EC3003_RS14705 or EC3003_RS19715).
- Acetyl-CoA + Hexanoyl-CoA (n-C6:0CoA) <=> 3-Oxooctanoyl-CoA + Coenzyme A in the cytosol. acetyl-CoA C-acyltransferase (hexanoyl-CoA) (r) (EC 2.3.1.16), encoded by EC3003_RS19715 or EC3003_RS11730 or WP_000531980.1 or EC3003_RS12295 or WP_000438747.1.
- Acetyl-CoA + Octanoyl-CoA (n-C8:0CoA) <=> 3-Oxodecanoyl-CoA + Coenzyme A in the cytosol. acetyl-CoA C-acyltransferase (octanoyl-CoA) (r) (EC 2.3.1.16), encoded by WP_000438747.1 or WP_000531980.1 or EC3003_RS12295 or EC3003_RS11730 or EC3003_RS19715.
- Acetyl-CoA + Decanoyl-CoA (n-C10:0CoA) <=> 3-Oxododecanoyl-CoA + Coenzyme A in the cytosol. acetyl-CoA C-acyltransferase (decanoyl-CoA) (r) (EC 2.3.1.16), encoded by WP_000531980.1 or EC3003_RS12295 or WP_000438747.1 or EC3003_RS19715 or EC3003_RS11730.
- Acetyl-CoA + Dodecanoyl-CoA (n-C12:0CoA) <=> 3-Oxotetradecanoyl-CoA + Coenzyme A in the cytosol. acetyl-CoA C-acyltransferase (dodecanoyl-CoA) (r) (EC 2.3.1.16), encoded by WP_000531980.1 or EC3003_RS12295 or WP_000438747.1 or EC3003_RS19715 or EC3003_RS11730.
- Acetyl-CoA + Tetradecanoyl-CoA (n-C14:0CoA) <=> 3-oxopalmitoyl-CoA(4-) + Coenzyme A in the cytosol. acetyl-CoA C-acyltransferase (tetradecanoyl-CoA) (r) (EC 2.3.1.16), encoded by WP_000531980.1 or EC3003_RS12295 or WP_000438747.1 or EC3003_RS19715 or EC3003_RS11730.
- Water + O-Acylcarnitine <=> R total + L-Carnitine + proton in the cytosol. O-Acylcarnitine acylhydrolase, encoded by WP_000815417.1 or EC3003_RS03810.
- L-Carnitine + crotonobetainyl-CoA <=> L-Carnitinyl-CoA + crotonobetaine in the cytosol. crotonobetainyl-CoA: carnitine CoA transferase (EC 2.8.3.21), encoded by EC3003_RS00580.
- gamma-butyrobetainyl-CoA + Nicotinamide adenine dinucleotide <=> crotonobetainyl-CoA + proton + Nicotinamide adenine dinucleotide - reduced in the cytosol. Butyrobetainyl-CoA conversion to crotonobetainyl-CoA, no gene assigned.
- cis,cis-11,14-eicosadienoyl-CoA + Water => Coenzyme A + Cis,Cis-11,14-Eicosadienoic Acid + proton in the cytosol. Acylcoa Hydrolase, Cis, Cis-11, 14-Eicosadienoyl Coenzyme A, encoded by WP_000419072.1 or EC3003_RS02110 or EC3003_RS11385.
- (13Z,16Z)-Docosadi-13,16-enoyl-CoA + Water <=> Coenzyme A + 13,16-Docosadienoic acid + 2 proton in the cytosol. (13Z,16Z)-Docosadi-13,16-enoyl-CoA hydrolase, encoded by EC3003_RS02110 or EC3003_RS11385 or WP_000419072.1.
- Water + Octanoyl-ACP (n-C8:0ACP) => acyl carrier protein + proton + octanoate (n-C8:0) in the cytosol. fatty-acyl-ACP hydrolase (EC 3.1.2.21), encoded by EC3003_RS11385 or EC3003_RS02110 or WP_000419072.1.
- acyl carrier protein + Acetyl-CoA <=> Acetyl-ACP + Coenzyme A in the cytosol. Acetyl Coenzyme A Acp Transacylase (EC 2.3.1.38), encoded by EC3003_RS04670 and EC3003_RS04690.
- Decanoyl-ACP (n-C10:0ACP) + Water <=> acyl carrier protein + caprate + proton in the cytosol. fatty-acyl-ACP hydrolase, encoded by EC3003_RS11385 or EC3003_RS02110 or WP_000419072.1.
- acyl carrier protein + Malonyl-CoA <=> Coenzyme A + Malonyl-[acyl-carrier protein] in the cytosol. Malonyl Coenzyme A-Acp Transacylase (EC 2.3.1.85), encoded by EC3003_RS04675.
- (S)-3-Hydroxyacyl-CoA + Nicotinamide adenine dinucleotide <=> 3-Oxoacyl-CoA + proton + Nicotinamide adenine dinucleotide - reduced in the cytosol. (3S)-3-Hydroxyacyl-CoA:NAD+ oxidoreductase, encoded by EC3003_RS12290 or EC3003_RS19720.
- clupanodonyl CoA + Water => clupanodonic acid + Coenzyme A + proton in the cytosol. Palmitoyl Coenzyme A Hydrolase (EC 3.1.2.2), encoded by EC3003_RS02110 or EC3003_RS11385 or WP_000419072.1.
- 11Z,14Z,17Z-Eicosatrienoyl Coenzyme A + Water => 11,14,17-Eicosatrienoic acid + Coenzyme A + proton in the cytosol. Palmitoyl Coenzyme A Hydrolase (EC 3.1.2.2), encoded by EC3003_RS02110 or EC3003_RS11385 or WP_000419072.1.
- adrenyl coenzyme A + Water => adrenic acid + Coenzyme A + proton in the cytosol. Palmitoyl Coenzyme A Hydrolase (EC 3.1.2.2), encoded by EC3003_RS02110 or EC3003_RS11385 or WP_000419072.1.
- O2 + Palmitoyl-CoA (n-C16:0CoA) + All-trans-Retinol => Retinyl Palmitate + Coenzyme A + Water in the cytosol. Palmitoyl-CoA:retinol O-acyltransferase, encoded by EC3003_RS12075 or WP_000086709.1 or WP_000583000.1.
- Water + leukotriene C4(2-) <=> L-glutamate + Leukotriene D4 in the cytosol. (5-Glutamyl)-Peptide:Amino-Acid 5-Glutamyltransferase Arachidonic Acid Metabolism (EC 3.4.19.14), encoded by WP_000513801.1.

Subsystem: Fatty acid oxidation